One subsystem of GCA_036503815.1 (dienerlab/2026_strain_course), a genome-scale metabolic model of an organism or community that the file does not name: 3 reactions and 2 genes.

1. ATP:L-homoserine O-phosphotransferase, EC 2.7.1.39
   ATP + L-Homoserine => H+ + ADP + O-Phospho-L-homoserine  (cytosol)
   Genes: AP027764_1_3822

2. O-phospho-L-homoserine phosphate-lyase (adding water;L-threonine-forming), EC 4.2.3.1
   H2O + O-Phospho-L-homoserine <=> Phosphate + L-Threonine  (cytosol)
   Genes: AP027764_1_3821

3. O-Phospho-4-hydroxy-L-threonine phospho-lyase (adding water), EC 4.2.3.1
   H2O + 4-(Phosphonooxy)-threonine <=> Phosphate + 4-Hydroxy-L-threonine  (cytosol)
   Genes: AP027764_1_3821

Genes: AP027764_1_3821, AP027764_1_3822

Subsystem: L-threonine biosynthesis